# Streptomycin biosynthesis - Serratia sp. B1
KEGG pathway serb00521
Organism: Serratia sp. B1 (Prokaryotes > Bacteria > Enterobacteria > Serratia)
Genes are placed on KEGG's reference pathway by orthology. The organism may not use every step.
Only part of this genome's gene assignments is listed here.
Class: Metabolism > Biosynthesis of other secondary metabolites

Streptomycin is an aminocyclitol-aminoglycoside antibiotic produced by Streptomyces griseus. Streptomycin consists of aminocyclitol (streptidine), 6-deoxyhexose (streptose), and N-methyl-L-glucosamine moieties, which are formed by independent biosynthetic pathways. All of the moieties are derived from D-glucose. The streptidine moiety is synthesized via myo-inositol, which is then oxidized at C-1 and transaminated to give scyllo-inosamine. After phosphorylation, the compound is transamidinated by arginine. The same procedure is repeated at the C-3 position. The streptose moiety is made from D-glucose via a dTDP-glucose pathway. The exact biosynthetic route for the N-methyl-L-glucosamine moiety is unknown, though the biosynthetic gene cluster have been proposed.

dTDP-L-Rha biosynthesis, Glc-1P => dTDP-L-Rha (module M00793, partly present):
Step 1: D-Glucose 1-phosphate => dTDP-glucose. dTTP + D-Glucose 1-phosphate <=> Diphosphate + dTDP-glucose (R02328, EC 2.7.7.24). Catalysed by glucose-1-phosphate thymidylyltransferase: rfbA (QEP77_20415).
Step 2: dTDP-glucose => dTDP-4-oxo-6-deoxy-D-glucose. dTDP-glucose <=> dTDP-4-oxo-6-deoxy-D-glucose + H2O (R06513, EC 4.2.1.46). Catalysed by dTDP-glucose 4,6-dehydratase: rffG (QEP77_20420), rffG (QEP77_22375).
Step 3: dTDP-4-oxo-6-deoxy-D-glucose => dTDP-4-dehydro-beta-L-rhamnose. Reaction R06514.
Step 4: dTDP-4-dehydro-beta-L-rhamnose => dTDP-L-rhamnose. Reaction R02777.

Further reactions:
D-Glucose 1-phosphate <=> D-Glucose 6-phosphate (R08639, EC 5.4.2.2). Catalysed by phosphoglucomutase: pgm (QEP77_16535).
1D-myo-Inositol 3-phosphate => myo-Inositol. 1D-myo-Inositol 3-phosphate + H2O <=> myo-Inositol + Orthophosphate (R01187, EC 3.1.3.25). Catalysed by myo-inositol-1(or 4)-monophosphatase: QEP77_09995.
D-Glucose => D-Glucose 6-phosphate. ATP + D-Glucose <=> ADP + D-Glucose 6-phosphate (R00299, EC 2.7.1.2). Catalysed by glucokinase: glk (QEP77_04835).
